NT5046 (franciscozorrilla/melanie_screen_GEMs): Exchange and demand reactions
Organism: an organism or community that the file does not name
263 reactions.

Boundary reactions, extracellular space, both ways: (R)-Propane-1,2-diol; (S)-Propane-1,2-diol; D-Glucose; H2O; 1,3-Propanediol; 1,4-alpha-D-glucan; 2,3-diaminopropionate; Meso-2,6-Diaminoheptanedioate; 2-Dehydro-D-gluconate; H+; Bicarbonate; 2 Hydroxymethyl phenol; 2-Phosphoglycolate; L-Leucine; 3 Hydroxyphenylacetic acid; L-alanine-D-glutamate-meso-2,6-diaminoheptanedioate; 4-Aminobenzoate; 4-Hydroxybenzoate; L-Alanine; 4-Hydroxy-L-threonine; Chloride; L-alanine-D-glutamate-meso-2,6-diaminoheptanedioate-D-alanine; 5-Dehydro-D-gluconate; 5-Methylthio-D-ribose; 6-Phospho-D-gluconate; Dextrin; L-Arabinose; L Arabinitol; 4-Aminobutanoate; Acetaldehyde; N-Acetyl-D-glucosamine 1-phosphate; N-Acetyl-D-glucosamine; Choline; N-Acetyl-D-mannosamine; N-Acetylmuramate; Phosphate; Riboflavin; O-Acetyl-L-serine; R Acetoin; Adenosine; Inosine; Ammonium; Adenine; Agmatine; L-Malate; D-Alanyl-D-alanine; L-Asparagine; D-Alanine; L-Glutamine; Glycine; L-Serine; L-Threonine; L-Arginine; D-Allose; Cys-Gly; Maltose; Maltotriose; Starch n=1200 repeat units (300 repeat units amylose, 900 repeat units amylopectin, corresponds to potatoe starch); N-Acetyl-D-glucosamine(anhydrous)N-Acetylmuramic acid; D Arabinose; Fe3+; Arbutin; L-Lysine; Ornithine; L-Ascorbate; L-Aspartate; Arsenite; Arsenate; Potassium; L-Proline; Cellobiose; Methanol; Alpha Methyl D glucoside; Beta Methylglucoside; Butanol; Butanesulfonate; Butyrate (n-C4:0); Benzoate; Calcium; 1,5-Diaminopentane; Cellulose (n=6 repeating units); Choline sulfate; N,N'-diacetylchitobiose; Citrate; Magnesium; Mn2+; Co2+; Zinc; Succinate; Cold adapted KDO(2)-lipid (A); Oxalate; CMP; CO2; Coenzyme A; Core oligosaccharide lipid A diphosphate; Carbon monoxide; P-Cresol; Cytosine; Cu2+; O2; L-Glutamate; Cytidine; Diacetyl; Deoxycytidine; Dimethyl sulfide; Dimethyl sulfoxide; Deoxyribose; Outer Membrane Cytochrome c type oxidized (low potential); Outer Membrane Cytochrome c type reduced 1(low potential); Phosphoethanolamine KDO(2)-lipid (A); D-Galacturonate; Ethanolamine; Ethanesulfonate; Ethanesulfonate; Fe2+; Fe-enterobactin; Folate; D-Fructose; Fructoselysine; D-Fructuronate; L-Fucose; Fumarate; Sn-Glycero-3-phosphocholine; Sn-Glycero-3-phospho-1-inositol; Glycerophosphoserine; D-Galactose; L-Galactonate; D Galactarate; Galactomannan(n=4 repeat units mannose, alpha-1,4 man); Galactomannan(n=6 repeat units mannose, alpha-1,4 man); Galactitol; D-Glucosamine; Reduced glutathione; D-Gluconate; Glucomannan (n=4 repeat units, glc beta-1,4 man); Glucomannan (n=6 repeat units, glc beta-1,4 man); D-Glucuronate; Beta-1,3/1,4-glucan (Barley, n=6, Glc beta1->3,4 Glc); Beta-1,3/1,4-glucan (Barley, n=4, Glc beta1->3,4 Glc); Glycerol 3-phosphate; Glycine betaine; Glycerol 2-phosphate; Glycolate; 4-Amino-4-deoxy-L-arabinose modified core oligosaccharide lipid A (G. metallireducens, variant 1); Guanine; Hydrogen sulfide; Protoheme; L-Histidine; 4-Hydroxyphenylacetate; Hydroquinone.

Boundary reactions, extracellular space, both ways: Hypoxanthine; Taurine; Isocitrate; Indole 3 acetaldehyde; L-Idonate; L-Isoleucine; Myo-Inositol; Isethionate; KDO(2)-lipid IV(A); Lactose; L-alanine-D-glutamate; L-alanine-L-glutamate; L-Cysteate; KDO(2)-lipid (A); L-Lactate; Laminaribiose; L-Lyxose; Maltoheptaose; Maltohexaose; Maltopentaose; Maltotetraose; D-Mannose 1-phosphate; D-Mannose 6-phosphate; D-Mannose; 2(alpha-D-Mannosyl)-D-glycerate; Two linked disacharide pentapeptide murein units (uncrosslinked, middle of chain); Two disacharide linked murein units, pentapeptide corsslinked tripeptide (A2pm->A2pm) (middle of chain); Two disacharide linked murein units, tetrapeptide corsslinked tetrapeptide (A2pm->D-ala) (middle of chain); Three disacharide linked murein units (tetrapeptide crosslinked tetrapeptide (A2pm->D-ala) & tetrapeptide corsslinked tetrapeptide (A2pm->D-ala)) (middle of chain); Two linked disacharide tetrapeptide murein units (uncrosslinked, middle of chain); Two linked disacharide tetrapeptide and tripeptide murein units (uncrosslinked, middle of chain); Two linked disacharide pentapeptide and tripeptide murein units (uncrosslinked, middle of chain); Melibiose; L-Methionine; L Methionine S oxide; L methionine R oxide; D-Mannitol; Molybdate; Undecaprenyl-diphospho-N-acetylmuramoyl-(N-acetylglucosamine)-L-ala-D-glu-meso-2,6-diaminopimeloyl-D-ala-D-ala; Undecaprenyl diphosphate; Methanesulfonate; Nitrous oxide; Nitrogen; NMN; Nicotinamide; Nitrite; N Ribosylnicotinamide C11H15N2O5; Nitrate; Nitric oxide; (O16 antigen)x4 core oligosaccharide lipid A; Undecaprenyl diphosphate galactose-rhamnose-mannose-abequose-acetyl; Octanoate (n-C8:0); Phthiocerol dimycocerosate A (Mtb); Phenol; (R)-Pantothenate; Propanal; 1-Propanol; L-Prolinylglycine; Psicoselysine; Putrescine; Pullulan (n=1200 repeat units, alpha-1,4 and alph-1,6 bounds); Pyridoxamine; Quinate; Sulfate; Urate; L-Valine; Alpha-D-Ribose 5-phosphate; Raffinose; Ribitol; Spermidine; Urea; D-Ribose; L-Rhamnose; Salmochelin-S2; Salmochelin-S4-Fe-III; Salmochelin-S4; Salicin; D-Sorbitol; Sulfite; Sulfur; Sucrose; Trans 4 Hydroxycinnamate; L-tartrate; Tetrathionate; Thiamin; L-Threonine O-3-phosphate; Trimethylamine; Trimethylamine N-oxide; Trehalose; Thiosulfate; Trithionate; Undecaprenyl phosphate; Uracil; Xanthine; Xanthosine; Xylan (4 backbone units, 1 glcur side chain); Xylotriose; D-Xylose; Xylobiose; L-Xylulose.

Boundary reactions, cytosol, leaves the system: 2-Octaprenyl-6-hydroxyphenol; P-Cresol; 4-Hydroxy-benzyl alcohol; 5'-deoxyribose; Aminoacetaldehyde; Heme O; 4-hydroxy-5-methyl-3(2H)-furanone; Lipoate (protein bound); Molybdate; Molybdopterin cytosine dinucleotide; Molybdopterin guanine dinucleotide; (2R,4S)-2-methyl-2,3,3,4-tetrahydroxytetrahydrofuran; Siroheme.